Path2Models BMID000000140332: Fructose and mannose metabolism
Organism: Rhodopseudomonas palustris (strain BisB5)
14 reactions and 18 genes.
The model assigns no subsystems; reactions are grouped by the KEGG pathway of their KEGG reaction, so a group may be only a fragment of its pathway. Arrows are two-way because the pipeline did not curate directions.

1. D-fructose-1,6-bisphosphate D-glyceraldehyde-3-phosphate-lyase (glycerone-phosphate-forming), EC 4.1.2.13
   D-fructofuranose 1,6-bisphosphate(4-) ⇌ D-glyceraldehyde 3-phosphate + glycerone phosphate  (intracellular)
   Genes: RPD_1053 or RPD_4317 or MetaCyc_GHDC_1881_MONOMER or MetaCyc_GHDC_1075_MONOMER or MetaCyc_GHDC_4387_MONOMER

2. D-glyceraldehyde-3-phosphate aldose-ketose-isomerase, EC 5.3.1.1
   glycerone phosphate ⇌ D-glyceraldehyde 3-phosphate  (intracellular)
   Genes: RPD_2826 or MetaCyc_GHDC_2870_MONOMER

3. D-Fructose 1-phosphate D-glyceraldehyde-3-phosphate-lyase, EC 4.1.2.13
   D-glyceraldehyde + glycerone phosphate ⇌ D-fructofuranose 1-phosphate(2-)  (intracellular)
   Genes: RPD_1053 or RPD_4317 or MetaCyc_GHDC_1881_MONOMER or MetaCyc_GHDC_1075_MONOMER or MetaCyc_GHDC_4387_MONOMER

4. ATP:D-fructose-6-phosphate 1-phosphotransferase, EC 2.7.1.11
   H(+) + D-fructofuranose 1,6-bisphosphate(4-) + ADP ⇌ ATP + beta-D-fructofuranose 6-phosphate(2-)  (intracellular)
   Genes: RPD_0347 or RPD_1050 or RPD_2496

5. D-Fructose-1,6-bisphosphate 1-phosphohydrolase, EC 3.1.3.11
   H2O + D-fructofuranose 1,6-bisphosphate(4-) ⇌ beta-D-fructofuranose 6-phosphate(2-) + phosphate  (intracellular)
   Genes: RPD_1050 or RPD_2496 or RPD_0347 or MetaCyc_GHDC_1072_MONOMER or MetaCyc_GHDC_2533_MONOMER

6. D-mannose-6-phosphate aldose-ketose-isomerase, EC 5.3.1.8
   beta-D-fructofuranose 6-phosphate(2-) ⇌ D-mannopyranose 6-phosphate(2-)  (intracellular)
   Genes: RPD_1618

7. Protein-N(pai)-phosphohistidine:sugar N(pai)-phosphotransferase, EC 2.7.1.69
   2 H(+) + D-mannopyranose 6-phosphate(2-) + Protein histidine ⇌ D-mannopyranose + Protein N(pi)-phospho-L-histidine  (intracellular)
   Genes: RPD_0370

8. ATP:D-mannose 6-phosphotransferase, EC 2.7.1.1, 2.7.1.7
   H(+) + D-mannopyranose 6-phosphate(2-) + ADP ⇌ D-mannopyranose + ATP  (intracellular)
   Genes: RPD_0370

9. D-mannose 6-phosphate 1,6-phosphomutase, EC 5.4.2.8
   alpha-D-mannose 1-phosphate(2-) ⇌ D-mannopyranose 6-phosphate(2-)  (intracellular)
   Genes: RPD_1464

10. diphosphate:D-fructose-6-phosphate 1-phosphotransferase, EC 2.7.1.90
   H(+) + D-fructofuranose 1,6-bisphosphate(4-) + phosphate ⇌ diphosphate(3-) + beta-D-fructofuranose 6-phosphate(2-)  (intracellular)
   Genes: RPD_0347 or RPD_1050 or RPD_2496

11. GTP:alpha-D-mannose-1-phosphate guanylyltransferase, EC 2.7.7.13
   H(+) + GTP + alpha-D-mannose 1-phosphate(2-) ⇌ diphosphate(3-) + GDP-alpha-D-mannose  (intracellular)
   Genes: RPD_1618

12. GDP-mannose 4,6-hydro-lyase (GDP-4-dehydro-6-deoxy-D-mannose-forming), EC 4.2.1.47
   H2O + GDP-4-dehydro-6-deoxy-alpha-D-mannose(2-) ⇌ GDP-alpha-D-mannose  (intracellular)
   Genes: RPD_1647 or MetaCyc_GHDC_1673_MONOMER

13. GDP:D-mannose-1-phosphate guanylyltransferase, EC 2.7.7.22
   H(+) + GDP-alpha-D-mannose + phosphate ⇌ H(+) + GDP(2-) + alpha-D-mannose 1-phosphate(2-)  (intracellular)
   Genes: RPD_1618 or MetaCyc_GHDC_1644_MONOMER

14. R02438
   L-rhamnofuranose ⇌ L-rhamnopyranose  (intracellular)

Genes: RPD_1053, RPD_4317, MetaCyc_GHDC_1881_MONOMER, MetaCyc_GHDC_1075_MONOMER, MetaCyc_GHDC_4387_MONOMER, RPD_2826, MetaCyc_GHDC_2870_MONOMER, RPD_0347, RPD_1050, RPD_2496, MetaCyc_GHDC_1072_MONOMER, MetaCyc_GHDC_2533_MONOMER, RPD_0370, RPD_1618, RPD_1464, RPD_1647, MetaCyc_GHDC_1673_MONOMER, MetaCyc_GHDC_1644_MONOMER